Secondary Metabolites: Trehalose Biosynthesis and Metabolism (SMP0457410)

Organism: Escherichia coli ED1a
Category: Metabolite Pathway / Metabolic
Propagated by homology from SMP0000984

Description:
Threhalose biosynthesis begins with an Alpha-D-glucose-1-phosphate interacting with an ATP through a glucose-1-phosphate adenylyltransferase resulting in the release of a pyrophosphate and an ADP-glucose. The latter compound interacts in a reversible reaction with an amylose through a glycogen synthase resulting in the release of an ADP and an amylose. Amylose then interacts in a reversible reaction with 1,4-α-glucan branching enzyme resulting in a glycogen Glycogen can also be produced by a reversible reaction with Amylose through a maltodextrin phosphorylase, releasing a phosphate and a glycogen. Glycogen is then transformed into trehalose through a glycogen debranching enzyme. Alpha Alpha Trehalose can be degraded by reacting with with a water molecule through a cytoplasmic trehalase resulting in the release of a Beta-D-glucose and an Alpha-D-glucose.phosphorylated resulting in a Beta-D-glucose 6-phosphate. This compound is phosphorylated and can then join glycolysis Alpha Alpha Trehalose can be degraded in the periplasmic space by reacting with with a water molecule through a periplasmic trehalase resulting in the release of a Beta-D-glucose and an Alpha-D-glucose. The beta-D-glucose can be transported into the cytosol through a PTS permease where it is phosphorylated resulting in a Beta-D-glucose 6-phosphate. This compound can then join glycolysis

References:
PMID 3097003, PMID 9278503, PMID 16738553, PMID 15687211, PMID 8041620, PMID 9023215, PMID 9205837, PMID 3013861, PMID 1710760, PMID 2671658, PMID 8905232, PMID 6283313, PMID 3037809, PMID 1339262, PMID 1320612, PMID 6300111, PMID 3023349